One subsystem of AGORA2 Enterococcus faecalis B4259, a genome-scale metabolic model of Enterococcus faecalis B4259, version 2.01: 14 reactions and 7 genes.

reaction | equation | compartment | EC | gene rule | PMID
(S)-2-methylbutanoyl-CoA:enzyme N6-(dihydrolipoyl)lysine S-(2-methylbutanoyl)transferase | 2-methylbutanoyl-CoA(4-) + dihydrolipoamide <-> S-(2-Methylbutanoyl)-dihydrolipoamide + CoA | cytosol | 2.3.1.168 | SQC_RS11380 | -
3-methylbutanoyl-CoA:enzyme N6-(dihydrolipoyl)lysine | dihydrolipoamide + Isovaleryl-CoA <-> S-(2-Methylbutanoyl)-dihydrolipoamide + CoA | cytosol | 2.3.1.168 | SQC_RS11380 | -
LPAMMBT2 | 2-Methyl-1-hydroxybutyl-TPP + lipoamide <-> S-(2-Methylbutanoyl)-dihydrolipoamide + Thiamine diphosphate | cytosol | 1.2.4.4 | SQC_RS11385 and SQC_RS11390 | -
Branched-chain alpha-keto acid dehydrogenase, E1 component, beta subunit (EC 1.2.4.4) | 3-methyl-2-oxobutanoate + H+ + Thiamine diphosphate -> 2-Methyl-1-hydroxypropyl-TPP + CO2 | cytosol | 1.2.4.4 | SQC_RS11390 and SQC_RS11385 | -
LPAMMPT | 2-Methyl-1-hydroxypropyl-TPP + lipoamide <-> S-(2-Methylpropanoyl)-dihydrolipoamide + Thiamine diphosphate | cytosol | 1.2.4.4 | SQC_RS11385 and SQC_RS11390 | -
2-methylpropanoyl-coa[c]:enzyme N6-(dihydrolipoyl)lysine | dihydrolipoamide + isobutyryl-CoA(4-) <-> S-(2-Methylpropanoyl)-dihydrolipoamide + CoA | cytosol | 2.3.1.168 | SQC_RS11380 | -
3 methyl 2 oxopentanoate decarboxylase | 3-methyl-2-oxopentanoate + H+ + Thiamine diphosphate -> 2-Methyl-1-hydroxybutyl-TPP + CO2 | cytosol | 1.2.4.4 | SQC_RS11390 and SQC_RS11385 | -
4-methyl-2-oxopentanoate decarboxylase | 4-methyl-2-oxopentanoate + H+ + Thiamine diphosphate -> 3-Methyl-1-hydroxybutyl-TPP + CO2 | cytosol | 1.2.4.4 | SQC_RS11390 and SQC_RS11385 | -
LPAMMBT | 3-Methyl-1-hydroxybutyl-TPP + lipoamide <-> S-(3-Methylbutanoyl)-dihydrolipoamide + Thiamine diphosphate | cytosol | 1.2.4.4 | SQC_RS11385 and SQC_RS11390 | -
pyruvatethiamin diphosphate acetaldehydetransferase | H+ + Pyruvate + Thiamine diphosphate -> CO2 + Hydroxy ethyl Thiamin diphosphate | cytosol | 2.2.1.6 | SQC_RS09240 or (SQC_RS09930 and SQC_RS09935) | -
Lipoamide synthase | S-Acetyldihydrolipoamide + Thiamine diphosphate -> Hydroxy ethyl Thiamin diphosphate + lipoamide | cytosol | 1.2.4.1 | SQC_RS09930 and SQC_RS09935 | -
Isoleucine Transaminase | 2-Oxoglutarate + L-isoleucine <-> 3-methyl-2-oxopentanoate + L-glutamate | cytosol | 2.6.1.42 | 1157403.3.1827_18.peg | -
Leucine Transaminase | 2-Oxoglutarate + L-leucine <-> 4-methyl-2-oxopentanoate + L-glutamate | cytosol | 2.6.1.42, 2.6.1.6, 2.6.1.67 | 1157403.3.1827_18.peg | -
Valine Transaminase | 2-Oxoglutarate + L-valine <-> 3-methyl-2-oxobutanoate + L-glutamate | cytosol | 2.6.1.42, 2.6.1.6 | 1157403.3.1827_18.peg | -

Subsystem: Valine, leucine, and isoleucine metabolism